A KEGG organism pathway
Organism: Rathayibacter festucae (Prokaryotes > Bacteria > Actinomycetota > Rathayibacter) (part 6 of 6)
Genes are placed on KEGG's reference pathway by orthology. The organism may not use every step.

## Further reactions
- 1,3-Diaminopropane <=> 3-Aminopropanal. 1,3-Diaminopropane + Oxygen + H2O <=> 3-Aminopropanal + Ammonia + Hydrogen peroxide (R03139, EC 1.4.3.21). Catalysed by primary-amine oxidase: C1I64_11765, C1I64_17145.
- (S)-4-Hydroxymandelonitrile <=> Dhurrin. Dhurrin + H2O <=> (S)-4-Hydroxymandelonitrile + beta-D-Glucose (R10035, EC 3.2.1.21). Catalysed by beta-glucosidase: C1I64_07860, C1I64_12540, C1I64_12970; beta-glucosidase: C1I64_00395, C1I64_06320, C1I64_10815.
- Reduced FMN <=> FMN. Reduced FMN + NADP+ <=> FMN + NADPH + H+ (R05706, EC 1.5.1.38). Catalysed by FMN reductase: C1I64_00230.
- Reduced FMN <=> Prenylated FMNH2. Dimethylallyl phosphate + Reduced FMN <=> Prenylated FMNH2 + Orthophosphate (R11225, EC 2.5.1.129). Catalysed by flavin prenyltransferase: C1I64_15415.
- Formaldehyde <=> Formate. Formaldehyde + NAD+ + H2O <=> Formate + NADH + H+ (R00604, EC 1.2.1.46). Catalysed by glutathione-independent formaldehyde dehydrogenase: C1I64_07195, fdhA (C1I64_11505).
- Dopamine <=> 3,4-Dihydroxyphenylacetaldehyde. Dopamine + H2O + Oxygen <=> 3,4-Dihydroxyphenylacetaldehyde + Ammonia + Hydrogen peroxide (R04300, EC 1.4.3.21). Catalysed by primary-amine oxidase: C1I64_11765, C1I64_17145.
- 5-Oxoproline <=> L-Glutamate. ATP + 5-Oxoproline + 2 H2O <=> ADP + Orthophosphate + L-Glutamate (R00251, EC 3.5.2.9). Catalysed by 5-oxoprolinase (ATP-hydrolysing) subunit A: C1I64_01310.
- Propanoate <=> Propanoyl-CoA. ATP + Propanoate + CoA <=> AMP + Diphosphate + Propanoyl-CoA (R00925, EC 6.2.1.1). Catalysed by acetyl-CoA synthetase: acs, C1I64_17600.
- Propanoate <=> Propanoyl phosphate. ATP + Propanoate <=> ADP + Propanoyl phosphate (R01353, EC 2.7.2.1). Catalysed by acetate kinase: C1I64_11525.
- D-Tagatose 6-phosphate <=> D-Tagatose 1,6-bisphosphate. D-Tagatose 6-phosphate + ATP <=> D-Tagatose 1,6-bisphosphate + ADP (R03236, EC 2.7.1.11). Catalysed by ATP-dependent phosphofructokinase / diphosphate-dependent phosphofructokinase: C1I64_19780.
- myo-Inositol 4-phosphate <=> myo-Inositol. myo-Inositol 4-phosphate + H2O <=> myo-Inositol + Orthophosphate (R01186, EC 3.1.3.25). Catalysed by myo-inositol-1(or 4)-monophosphatase: C1I64_12345.
- Glycerone <=> Glycerone phosphate. Phosphoenolpyruvate + Glycerone <=> Pyruvate + Glycerone phosphate (R01012, EC 2.7.1.121). Catalysed by phosphoenolpyruvate---glycerone phosphotransferase subunit DhaK: C1I64_08755; phosphoenolpyruvate---glycerone phosphotransferase subunit DhaL: dhaL (C1I64_08750); phosphoenolpyruvate---glycerone phosphotransferase subunit DhaM: C1I64_08745.
- Putrescine <=> 4-Aminobutyraldehyde. Putrescine + Oxygen + H2O <=> 4-Aminobutyraldehyde + Ammonia + Hydrogen peroxide (R01151, EC 1.4.3.10). Catalysed by putrescine oxidase: C1I64_19210.
- N-Methylputrescine <=> 1-Methylpyrrolinium. N-Methylputrescine + Oxygen + H+ <=> 1-Methylpyrrolinium + Hydrogen peroxide + Ammonia (R04027, EC 1.4.3.21). Catalysed by primary-amine oxidase: C1I64_11765, C1I64_17145.
- Putrescine <=> N-Acetylputrescine. Acetyl-CoA + Putrescine <=> CoA + N-Acetylputrescine (R01154, EC 2.3.1.57). Catalysed by diamine N-acetyltransferase: C1I64_01255.
- 5-Hydroxy-N-formylkynurenine <=> 5-Hydroxykynurenine. 5-Hydroxy-N-formylkynurenine + H2O <=> 5-Hydroxykynurenine + Formate (R04911, EC 3.5.1.9). Catalysed by arylformamidase: C1I64_17410.
- 3,4-Dihydroxymandelaldehyde <=> 3,4-Dihydroxyphenylethyleneglycol. 3,4-Dihydroxyphenylethyleneglycol + NAD+ <=> 3,4-Dihydroxymandelaldehyde + NADH + H+ (R04880, EC 1.1.1.1). Catalysed by alcohol dehydrogenase, propanol-preferring: C1I64_18265.
- L-Glutamate 5-semialdehyde <=> L-Glutamate. L-Glutamate 5-semialdehyde + NAD+ + H2O <=> L-Glutamate + NADH + H+ (R00245, EC 1.2.1.88). Catalysed by RHH-type transcriptional regulator, proline utilization regulon repressor / proline dehydrogenase / delta 1-pyrroline-5-carboxylate dehydrogenase: C1I64_18915, C1I64_19805.
- D-Galactose <=> D-Tagatose (R13545, EC 5.3.1.4). Catalysed by L-arabinose isomerase: C1I64_13960.
- Arabinan <=> L-Arabinose. Arabinan + H2O <=> Arabinan + L-Arabinose (R01762, EC 3.2.1.55). Catalysed by alpha-L-arabinofuranosidase: C1I64_14000, C1I64_15135, C1I64_18800.
- Lactose <=> alpha-D-Glucose + D-Galactose. Lactose + H2O <=> alpha-D-Glucose + D-Galactose (R01678, EC 3.2.1.23). Catalysed by beta-galactosidase: C1I64_06595, C1I64_07835, C1I64_12580, C1I64_18235, C1I64_18985.
- Raffinose <=> Sucrose. Raffinose + H2O <=> D-Galactose + Sucrose (R01103, EC 3.2.1.22). Catalysed by alpha-galactosidase: C1I64_13845, C1I64_13995, C1I64_14005, C1I64_14925, C1I64_16785, C1I64_18165.
- Raffinose <=> Melibiose. Raffinose + H2O <=> Melibiose + D-Fructose (R02410, EC 3.2.1.26). Catalysed by beta-fructofuranosidase: C1I64_06635, C1I64_06670, C1I64_14430.
- Melibiose <=> D-Glucose. Melibiose + H2O <=> D-Galactose + D-Glucose (R01101, EC 3.2.1.22). Catalysed by alpha-galactosidase: C1I64_13845, C1I64_13995, C1I64_14005, C1I64_14925, C1I64_16785, C1I64_18165.
- Stachyose <=> D-Gal alpha 1->6D-Gal alpha 1->6D-Glucose. Stachyose + H2O <=> D-Gal alpha 1->6D-Gal alpha 1->6D-Glucose + D-Fructose (R03635, EC 3.2.1.26). Catalysed by beta-fructofuranosidase: C1I64_06635, C1I64_06670, C1I64_14430.
- D-Gal alpha 1->6D-Gal alpha 1->6D-Glucose <=> D-Galactose. D-Gal alpha 1->6D-Gal alpha 1->6D-Glucose + H2O <=> D-Galactose + Melibiose (R05549, EC 3.2.1.22). Catalysed by alpha-galactosidase: C1I64_13845, C1I64_13995, C1I64_14005, C1I64_14925, C1I64_16785, C1I64_18165.
- Raffinose <=> Stachyose. Stachyose + H2O <=> Raffinose + D-Galactose (R03634, EC 3.2.1.22). Catalysed by alpha-galactosidase: C1I64_13845, C1I64_13995, C1I64_14005, C1I64_14925, C1I64_16785, C1I64_18165.
- sn-Glycerol 3-phosphate <=> Glycerol. sn-Glycerol 3-phosphate + H2O <=> Glycerol + Orthophosphate (R00841, EC 3.1.3.21). Catalysed by glycerol-1-phosphatase: C1I64_15225.
- sn-Glycerol 3-phosphate <=> Glycerone phosphate. sn-Glycerol 3-phosphate + NAD+ <=> Glycerone phosphate + NADH + H+ (R00842, EC 1.1.1.94). Catalysed by glycerol-3-phosphate dehydrogenase (NAD(P)+): C1I64_03715.
- sn-Glycerol 3-phosphate <=> Glycerone phosphate. sn-Glycerol 3-phosphate + NADP+ <=> Glycerone phosphate + NADPH + H+ (R00844, EC 1.1.1.94). Catalysed by glycerol-3-phosphate dehydrogenase (NAD(P)+): C1I64_03715.
- sn-Glycerol 3-phosphate <=> Glycerol. ATP + Glycerol <=> ADP + sn-Glycerol 3-phosphate (R00847, EC 2.7.1.30). Catalysed by glycerol kinase: glpK (C1I64_02045).
- sn-Glycerol 3-phosphate <=> Glycerone phosphate. sn-Glycerol 3-phosphate + FAD <=> Glycerone phosphate + FADH2 (R00848, EC 1.1.5.3). Catalysed by glycerol-3-phosphate dehydrogenase: C1I64_02035.
- 1,2-Diacyl-sn-glycerol <=> Phosphatidate. ATP + 1,2-Diacyl-sn-glycerol <=> ADP + Phosphatidate (R02240, EC 2.7.1.107). Catalysed by diacylglycerol kinase (ATP): C1I64_13660, C1I64_19300.
- N-Acetyl-D-glucosamine 6-phosphate <=> D-Glucosamine 6-phosphate. N-Acetyl-D-glucosamine 6-phosphate + H2O <=> D-Glucosamine 6-phosphate + Acetate (R02059, EC 3.5.1.25). Catalysed by N-acetylglucosamine-6-phosphate deacetylase: C1I64_05750.
- Lactosylceramide <=> Globotriaosylceramide. H2O + Globotriaosylceramide <=> D-Galactose + Lactosylceramide (R05961, EC 3.2.1.22). Catalysed by alpha-galactosidase: C1I64_13845, C1I64_13995, C1I64_14005, C1I64_14925, C1I64_16785, C1I64_18165.
- Globotriaosylceramide <=> Globoside. H2O + Globoside <=> N-Acetyl-D-galactosamine + Globotriaosylceramide (R05963, EC 3.2.1.52). Catalysed by hexosaminidase: C1I64_14625.
- GM3 <=> GM2. GM2 + H2O <=> GM3 + N-Acetyl-D-galactosamine (R06004, EC 3.2.1.52). Catalysed by hexosaminidase: C1I64_14625.
- CDP-diacylglycerol <=> Phosphatidylglycerophosphate. CDP-diacylglycerol + sn-Glycerol 3-phosphate <=> CMP + Phosphatidylglycerophosphate (R01801, EC 2.7.8.5). Catalysed by CDP-diacylglycerol---glycerol-3-phosphate 3-phosphatidyltransferase: pgsA (C1I64_09770).
- CDP-diacylglycerol + Phosphatidylglycerol <=> Cardiolipin. Phosphatidylglycerol + CDP-diacylglycerol <=> Cardiolipin + CMP (R02030, EC 2.7.8.41). Catalysed by cardiolipin synthase (CMP-forming): C1I64_09005.
- Cardiolipin <=> Phosphatidylglycerol. 2 Phosphatidylglycerol <=> Cardiolipin + Glycerol (R07390, EC 2.7.8.-). Catalysed by cardiolipin synthase A/B: cls (C1I64_13580).
- D-Glucose 6-phosphate <=> D-Glucose. ATP + D-Glucose <=> ADP + D-Glucose 6-phosphate (R00299, EC 2.7.1.2). Catalysed by glucokinase: C1I64_16610; glucokinase: C1I64_08960.
- D-Glucose 6-phosphate <=> D-Fructose 6-phosphate (R00771, EC 5.3.1.9). Catalysed by transaldolase / glucose-6-phosphate isomerase: C1I64_08075.
- D-Glucose 6-phosphate <=> 1D-myo-Inositol 3-phosphate (R07324, EC 5.5.1.4). Catalysed by myo-inositol-1-phosphate synthase: C1I64_18475.
- Lactosylceramide <=> Glucosylceramide. Lactosylceramide + H2O <=> Glucosylceramide + D-Galactose (R03355, EC 3.2.1.23). Catalysed by beta-galactosidase: C1I64_06595, C1I64_07835, C1I64_12580, C1I64_18235, C1I64_18985.
- Lactosylceramide sulfate <=> Gangliotriaosylceramide-II3 sulfate. Gangliotriaosylceramide-II3 sulfate + H2O <=> Lactosylceramide sulfate + N-Acetyl-D-galactosamine (R12963, EC 3.2.1.52). Catalysed by hexosaminidase: C1I64_14625.
- Glutathione <=> Cys-Gly. Glutathione + H2O <=> Cys-Gly + L-Glutamate (R00494, EC 3.4.19.13). Catalysed by gamma-glutamyltranspeptidase / glutathione hydrolase: ggt (C1I64_05875).
- Cys-Gly <=> Glycine + L-Cysteine. Cys-Gly + H2O <=> L-Cysteine + Glycine (R00899, EC 3.4.11.1, 3.4.11.2). Catalysed by leucyl aminopeptidase: C1I64_05595; aminopeptidase N: pepN (C1I64_05305).
- Glutathione <=> (5-L-Glutamyl)-L-amino acid. Glutathione + L-Amino acid <=> Cys-Gly + (5-L-Glutamyl)-L-amino acid (R01262, EC 2.3.2.2). Catalysed by gamma-glutamyltranspeptidase / glutathione hydrolase: ggt.
- R-S-Glutathione <=> R-S-Cysteinylglycine. R-S-Glutathione + H2O <=> R-S-Cysteinylglycine + L-Glutamate (R03916, EC 2.3.2.2). Catalysed by gamma-glutamyltranspeptidase / glutathione hydrolase: ggt.
- R-S-Cysteinylglycine <=> S-Substituted L-cysteine. R-S-Cysteinylglycine + H2O <=> S-Substituted L-cysteine + Glycine (R04951, EC 3.4.11.1, 3.4.11.2). Catalysed by leucyl aminopeptidase: C1I64_05595; aminopeptidase N: pepN.
- Glutathione disulfide <=> Glutathione. Hydrogen peroxide + 2 Glutathione <=> Glutathione disulfide + 2 H2O (R00274, EC 1.11.1.9). Catalysed by glutathione peroxidase: C1I64_14980.
- L-Fucose <=> L-Fucono-1,5-lactone. L-Fucose + NAD+ <=> L-Fucono-1,5-lactone + NADH + H+ (R08926, EC 1.1.1.122). Catalysed by D-threo-aldose 1-dehydrogenase: C1I64_12950.
- Peptide <=> L-Proline. Peptide + H2O <=> L-Proline + Peptide (R00135, EC 3.4.11.5). Catalysed by proline iminopeptidase: C1I64_02240, C1I64_02245, pip (C1I64_13745).
- L-Asparagine <=> L-Aspartate. L-Asparagine + H2O <=> L-Aspartate + Ammonia (R00485, EC 3.5.1.1). Catalysed by L-asparaginase: C1I64_18845.
- L-Asparagine <=> L-Aspartate. ATP + L-Aspartate + L-Glutamine + H2O <=> AMP + Diphosphate + L-Asparagine + L-Glutamate (R00578, EC 6.3.5.4). Catalysed by asparagine synthase (glutamine-hydrolysing): C1I64_19490.
- ITP <=> IMP. ITP + H2O <=> IMP + Diphosphate (R00720, EC 3.6.1.66). Catalysed by XTP/dITP diphosphohydrolase: rdgB.
- ITP <=> IDP. ATP + IDP <=> ADP + ITP (R00722, EC 2.7.4.6). Catalysed by nucleoside-diphosphate kinase: C1I64_05455.
- Ethanol <=> Acetaldehyde. Ethanol + NADP+ <=> Acetaldehyde + NADPH + H+ (R00746, EC 1.1.1.2). Catalysed by alcohol dehydrogenase (NADP+): C1I64_14640; alcohol dehydrogenase (NADP+): C1I64_01315, C1I64_18515.
- Ethanol <=> Acetaldehyde. Ethanol + NAD+ <=> Acetaldehyde + NADH + H+ (R00754, EC 1.1.1.1). Catalysed by alcohol dehydrogenase, propanol-preferring: C1I64_18265.
- Dolichyl phosphate D-mannose <=> GDP-mannose + Dolichyl phosphate. GDP-mannose + Dolichyl phosphate <=> GDP + Dolichyl phosphate D-mannose (R01009, EC 2.4.1.83). Catalysed by dolichol-phosphate mannosyltransferase: C1I64_02370.
- D-Ribose <=> D-Ribose 5-phosphate. ATP + D-Ribose <=> ADP + D-Ribose 5-phosphate (R01051, EC 2.7.1.15). Catalysed by ribokinase: C1I64_00480.
- O-Acetyl-L-homoserine <=> L-Homocysteine. O-Acetyl-L-homoserine + Hydrogen sulfide <=> L-Homocysteine + Acetate (R01287, EC 2.5.1.49). Catalysed by O-acetylhomoserine (thiol)-lyase: C1I64_02735, C1I64_08215, C1I64_11040.
- 1,4-beta-D-Xylan <=> D-Xylose. D-Xylose + 1,4-beta-D-Xylan <=> 1,4-beta-D-Xylan + H2O (R01433, EC 3.2.1.37). Catalysed by xylan 1,4-beta-xylosidase: C1I64_06385, C1I64_12965.
- D-Xylose <=> D-Xylonolactone. D-Xylose + NAD+ <=> D-Xylonolactone + NADH + H+ (R01429, EC 1.1.1.175). Catalysed by D-xylose 1-dehydrogenase: C1I64_14055.
- D-Xylose <=> D-Xylulose (R01432, EC 5.3.1.5). Catalysed by xylose isomerase: C1I64_11705.
- D-Xylose <=> Xylitol. Xylitol + Oxygen <=> D-Xylose + Hydrogen peroxide (R07152, EC 1.1.3.41). Catalysed by alditol oxidase: C1I64_14595.
- Deoxycytidine <=> dCMP. dCMP + H2O <=> Deoxycytidine + Orthophosphate (R01664, EC 3.1.3.5). Catalysed by 5'-nucleotidase: C1I64_11230, C1I64_14900; 5'-nucleotidase: C1I64_15640.
- Pyridoxal <=> Pyridoxamine. Pyridoxamine + H2O + Oxygen <=> Pyridoxal + Ammonia + Hydrogen peroxide (R01710, EC 1.4.3.5). Catalysed by pyridoxamine 5'-phosphate oxidase: C1I64_08190.
- Pyridoxal <=> Pyridoxine. Pyridoxine + Oxygen <=> Pyridoxal + Hydrogen peroxide (R01711, EC 1.4.3.5). Catalysed by pyridoxamine 5'-phosphate oxidase: C1I64_08190.
- O-Acetyl-L-homoserine <=> L-Homoserine. Acetyl-CoA + L-Homoserine <=> CoA + O-Acetyl-L-homoserine (R01776, EC 2.3.1.31). Catalysed by homoserine O-acetyltransferase/O-succinyltransferase: C1I64_02730.
- O-Acetyl-L-homoserine <=> L-Homocysteine. O-Acetyl-L-homoserine + Thiosulfate + Thioredoxin + H+ <=> L-Homocysteine + Sulfite + Thioredoxin disulfide + Acetate (R02026). Catalysed by cystathionine gamma-synthase: C1I64_11900; O-acetylhomoserine (thiol)-lyase: C1I64_02735, C1I64_08215, C1I64_11040.
- Mannitol <=> D-Mannitol 1-phosphate. D-Mannitol 1-phosphate + H2O <=> Mannitol + Orthophosphate (R02167, EC 3.1.3.22). Catalysed by mannitol-1-/sugar-/sorbitol-6-phosphatase: C1I64_19835.
- D-Mannitol 1-phosphate <=> D-Fructose 6-phosphate. D-Mannitol 1-phosphate + NAD+ <=> D-Fructose 6-phosphate + NADH + H+ (R00758, EC 1.1.1.17). Catalysed by mannitol-1-phosphate 5-dehydrogenase: C1I64_00920.
- Nicotinamide-beta-riboside <=> Nicotinamide. Nicotinamide-beta-riboside + Orthophosphate <=> Nicotinamide + alpha-D-Ribose 1-phosphate (R02294, EC 2.4.2.1). Catalysed by purine-nucleoside phosphorylase: C1I64_02255.
- Nicotinamide-beta-riboside <=> Nicotinamide D-ribonucleotide. Nicotinamide D-ribonucleotide + H2O <=> Nicotinamide-beta-riboside + Orthophosphate (R02323, EC 3.1.3.5). Catalysed by 5'-nucleotidase: C1I64_11230, C1I64_14900; 5'-nucleotidase: C1I64_15640.
- Nicotinamide D-ribonucleotide <=> NAD+. NAD+ + H2O <=> AMP + Nicotinamide D-ribonucleotide (R00103, EC 3.6.1.22). Catalysed by NAD+ diphosphatase: C1I64_10680.
- Nicotinamide D-ribonucleotide <=> NAD+. ATP + Nicotinamide D-ribonucleotide <=> Diphosphate + NAD+ (R00137, EC 2.7.7.18). Catalysed by nicotinate-nucleotide adenylyltransferase: C1I64_05500.
- Nicotinamide D-ribonucleotide <=> Nicotinate D-ribonucleotide. Nicotinamide D-ribonucleotide + H2O <=> Nicotinate D-ribonucleotide + Ammonia (R02322, EC 3.5.1.42). Catalysed by nicotinamide-nucleotide amidase: C1I64_09765.
- L-Rhamnose <=> L-Rhamnulose (R02437, EC 5.3.1.14). Catalysed by L-rhamnose isomerase / sugar isomerase: rhaI (C1I64_13925).
- L-Rhamnulose <=> L-Rhamnulose 1-phosphate. ATP + L-Rhamnulose <=> ADP + L-Rhamnulose 1-phosphate (R03014, EC 2.7.1.5). Catalysed by rhamnulokinase: C1I64_14235.
- Deoxycytidine <=> Deoxyuridine. Deoxycytidine + H2O <=> Deoxyuridine + Ammonia (R02485, EC 3.5.4.5). Catalysed by cytidine deaminase: C1I64_02200, C1I64_17310.
- Deoxyuridine <=> dUMP. ATP + Deoxyuridine <=> ADP + dUMP (R02099, EC 2.7.1.21). Catalysed by thymidine kinase: C1I64_11455.
- Deoxyuridine <=> dUMP. dUMP + H2O <=> Deoxyuridine + Orthophosphate (R02102, EC 3.1.3.5). Catalysed by 5'-nucleotidase: C1I64_11230, C1I64_14900; 5'-nucleotidase: C1I64_15640.
- Deoxyuridine <=> Uracil. Deoxyuridine + Orthophosphate <=> Uracil + 2-Deoxy-D-ribose 1-phosphate (R02484, EC 2.4.2.4, 2.4.2.1). Catalysed by thymidine phosphorylase: C1I64_02205; purine-nucleoside phosphorylase: C1I64_02255.
- Mannitol <=> D-Mannitol 1-phosphate. Protein N(pi)-phospho-L-histidine + Mannitol <=> Protein histidine + D-Mannitol 1-phosphate (R02704, EC 2.7.1.197). Catalysed by mannitol PTS system EIIA component: C1I64_00915; mannitol PTS system EIICBA or EIICB component: C1I64_00910.
- beta-D-Fructose 6-phosphate <=> alpha-D-Glucose 6-phosphate. alpha-D-Glucose 6-phosphate <=> beta-D-Fructose 6-phosphate (R02740, EC 5.3.1.9). Catalysed by transaldolase / glucose-6-phosphate isomerase: C1I64_08075.
- 2-Deoxy-D-ribose 5-phosphate <=> D-Glyceraldehyde 3-phosphate. 2-Deoxy-D-ribose 5-phosphate <=> D-Glyceraldehyde 3-phosphate + Acetaldehyde (R01066, EC 4.1.2.4). Catalysed by deoxyribose-phosphate aldolase: deoC (C1I64_19130).
- 2-Deoxy-D-ribose 5-phosphate <=> Deoxyribose. 2-Deoxy-D-ribose 5-phosphate + ADP <=> Deoxyribose + ATP (R02750, EC 2.7.1.15). Catalysed by ribokinase: C1I64_00480.
- 3-Oxoacyl-[acyl-carrier protein] <=> (3R)-3-Hydroxyacyl-[acyl-carrier protein]. (3R)-3-Hydroxyacyl-[acyl-carrier protein] + NADP+ <=> 3-Oxoacyl-[acyl-carrier protein] + NADPH + H+ (R02767, EC 1.1.1.100). Catalysed by 3-oxoacyl-[acyl-carrier protein] reductase: C1I64_06550, C1I64_07365, C1I64_16020, C1I64_19005.
- UDP-N-acetylmuramoyl-L-alanine <=> UDP-N-acetylmuramoyl-L-alanyl-D-glutamate. ATP + UDP-N-acetylmuramoyl-L-alanine + D-Glutamate <=> ADP + Orthophosphate + UDP-N-acetylmuramoyl-L-alanyl-D-glutamate (R02783, EC 6.3.2.9). Catalysed by UDP-N-acetylmuramoylalanine--D-glutamate ligase: C1I64_08890.
- UDP-N-acetylmuramoyl-L-alanyl-gamma-D-glutamyl-L-lysine <=> UDPMurNAc(oyl-L-Ala-D-gamma-Glu-L-Lys-D-Ala-D-Ala). ATP + UDP-N-acetylmuramoyl-L-alanyl-gamma-D-glutamyl-L-lysine + D-Alanyl-D-alanine <=> ADP + Orthophosphate + UDPMurNAc(oyl-L-Ala-D-gamma-Glu-L-Lys-D-Ala-D-Ala) (R04573, EC 6.3.2.10). Catalysed by UDP-N-acetylmuramoyl-tripeptide--D-alanyl-D-alanine ligase: C1I64_08900.
- UDPMurNAc(oyl-L-Ala-D-gamma-Glu-L-Lys-D-Ala-D-Ala) <=> MurAc(oyl-L-Ala-D-gamma-Glu-L-Lys-D-Ala-D-Ala)-diphospho-undecaprenol. UDPMurNAc(oyl-L-Ala-D-gamma-Glu-L-Lys-D-Ala-D-Ala) + di-trans,poly-cis-Undecaprenyl phosphate <=> UMP + MurAc(oyl-L-Ala-D-gamma-Glu-L-Lys-D-Ala-D-Ala)-diphospho-undecaprenol (R05629, EC 2.7.8.13). Catalysed by phospho-N-acetylmuramoyl-pentapeptide-transferase: C1I64_08895.
- MurAc(oyl-L-Ala-D-gamma-Glu-L-Lys-D-Ala-D-Ala)-diphospho-undecaprenol <=> Undecaprenyl-diphospho-N-acetylmuramoyl-(N-acetylglucosamine)-L-alanyl-gamma-D-glutamyl-L-lysyl-D-alanyl-D-alanine. MurAc(oyl-L-Ala-D-gamma-Glu-L-Lys-D-Ala-D-Ala)-diphospho-undecaprenol + UDP-N-acetyl-alpha-D-glucosamine <=> Undecaprenyl-diphospho-N-acetylmuramoyl-(N-acetylglucosamine)-L-alanyl-gamma-D-glutamyl-L-lysyl-D-alanyl-D-alanine + UDP (R05662, EC 2.4.1.227). Catalysed by UDP-N-acetylglucosamine--N-acetylmuramyl-(pentapeptide) pyrophosphoryl-undecaprenol N-acetylglucosamine transferase: C1I64_08880.
- Undecaprenyl-diphospho-N-acetylmuramoyl-(N-acetylglucosamine)-L-alanyl-gamma-D-glutamyl-L-lysyl-D-alanyl-D-alanine <=> Undecaprenyl-diphospho-N-acetylmuramoyl-(N-acetylglucosamine)-L-alanyl-D-isoglutaminyl-L-lysyl-D-alanyl-D-alanine. ATP + Undecaprenyl-diphospho-N-acetylmuramoyl-(N-acetylglucosamine)-L-alanyl-gamma-D-glutamyl-L-lysyl-D-alanyl-D-alanine + Ammonia <=> ADP + Orthophosphate + Undecaprenyl-diphospho-N-acetylmuramoyl-(N-acetylglucosamine)-L-alanyl-D-isoglutaminyl-L-lysyl-D-alanyl-D-alanine (R05030, EC 6.3.5.13). Catalysed by lipid II isoglutaminyl synthase (glutamine-hydrolysing): C1I64_05615.
- XTP <=> Xanthosine 5'-phosphate. XTP + H2O <=> Xanthosine 5'-phosphate + Diphosphate (R02720, EC 3.6.1.66). Catalysed by XTP/dITP diphosphohydrolase: rdgB.
- Pantetheine <=> Pantetheine 4'-phosphate. ATP + Pantetheine <=> ADP + Pantetheine 4'-phosphate (R02971, EC 2.7.1.33). Catalysed by type I pantothenate kinase: C1I64_00990.
- UDP-N-acetylmuramoyl-L-alanine <=> UDP-N-acetylmuramate. ATP + UDP-N-acetylmuramate + L-Alanine <=> ADP + Orthophosphate + UDP-N-acetylmuramoyl-L-alanine (R03193, EC 6.3.2.8). Catalysed by UDP-N-acetylmuramate--alanine ligase: murC (C1I64_08875).
- O-Acetyl-L-homoserine <=> L-Cystathionine. O-Acetyl-L-homoserine + L-Cysteine <=> L-Cystathionine + Acetate (R03217, EC 2.5.1.48). Catalysed by cystathionine gamma-synthase: C1I64_11900.
- 2-Carboxy-2,5-dihydro-5-oxofuran-2-acetate <=> 2-Oxo-2,3-dihydrofuran-5-acetate. 2-Carboxy-2,5-dihydro-5-oxofuran-2-acetate <=> 2-Oxo-2,3-dihydrofuran-5-acetate + CO2 (R03470, EC 4.1.1.44). Catalysed by 4-carboxymuconolactone decarboxylase: C1I64_13880, C1I64_19010.
- 2',3'-Cyclic AMP <=> 3'-AMP. 2',3'-Cyclic AMP + H2O <=> 3'-AMP (R03537, EC 3.1.4.16). Catalysed by 2',3'-cyclic-nucleotide 2'-phosphodiesterase / 3'-nucleotidase: C1I64_15610.
- 3'-AMP <=> Adenosine. 3'-AMP + H2O <=> Adenosine + Orthophosphate (R01562, EC 3.1.3.6). Catalysed by 2',3'-cyclic-nucleotide 2'-phosphodiesterase / 3'-nucleotidase: C1I64_15610.
- 2',3'-Cyclic UMP <=> 3'-UMP. 2',3'-Cyclic UMP + H2O <=> 3'-UMP (R03538, EC 3.1.4.16). Catalysed by 2',3'-cyclic-nucleotide 2'-phosphodiesterase / 3'-nucleotidase: C1I64_15610.
- 3'-UMP <=> Uridine. 3'-UMP + H2O <=> Uridine + Orthophosphate (R01877, EC 3.1.3.6). Catalysed by 2',3'-cyclic-nucleotide 2'-phosphodiesterase / 3'-nucleotidase: C1I64_15610.
- Carbamate <=> Carbamoyl phosphate. ATP + Carbamate <=> ADP + Carbamoyl phosphate (R01395, EC 6.3.5.5). Catalysed by carbamoyl-phosphate synthase large subunit: carB; carbamoyl-phosphate synthase small subunit: C1I64_08380.
- D-Allose 6-phosphate <=> D-Allulose 6-phosphate (R09030, EC 5.3.1.6). Catalysed by ribose 5-phosphate isomerase B: C1I64_05315, C1I64_09320, C1I64_14755, C1I64_17120.
- Aminoacetone <=> Methylglyoxal. Aminoacetone + H2O + Oxygen <=> Methylglyoxal + Ammonia + Hydrogen peroxide (R02529, EC 1.4.3.21). Catalysed by primary-amine oxidase: C1I64_11765, C1I64_17145.
- Phylloquinone <=> Phylloquinol. Phylloquinone + NADH + H+ <=> Phylloquinol + NAD+ (R03816, EC 1.6.5.2). Catalysed by NAD(P)H dehydrogenase (quinone): C1I64_06065, C1I64_16725; NAD(P)H dehydrogenase (quinone): C1I64_06185, C1I64_12350, C1I64_15895.
- Glutaminyl-tRNA <=> L-Glutamyl-tRNA(Gln). Glutaminyl-tRNA + L-Glutamate + Orthophosphate + ADP <=> L-Glutamyl-tRNA(Gln) + L-Glutamine + ATP + H2O (R03905, EC 6.3.5.7). Catalysed by aspartyl-tRNA(Asn)/glutamyl-tRNA(Gln) amidotransferase subunit A: C1I64_05120; aspartyl-tRNA(Asn)/glutamyl-tRNA(Gln) amidotransferase subunit B: C1I64_05125; aspartyl-tRNA(Asn)/glutamyl-tRNA(Gln) amidotransferase subunit C: C1I64_05115.
- 2',3'-Cyclic CMP <=> 3'-CMP. 2',3'-Cyclic CMP + H2O <=> 3'-CMP (R03929, EC 3.1.4.16). Catalysed by 2',3'-cyclic-nucleotide 2'-phosphodiesterase / 3'-nucleotidase: C1I64_15610.
- 3'-CMP <=> Cytidine. 3'-CMP + H2O <=> Cytidine + Orthophosphate (R02370, EC 3.1.3.6). Catalysed by 2',3'-cyclic-nucleotide 2'-phosphodiesterase / 3'-nucleotidase: C1I64_15610.
- Globoside <=> alpha-D-Galactosyl-(1->4)-beta-D-galactosyl-(1->4)-beta-D-glucosyl-(1<->1)-ceramide. alpha-D-Galactosyl-(1->4)-beta-D-galactosyl-(1->4)-beta-D-glucosyl-(1<->1)-ceramide + N-Acetyl-D-galactosamine <=> Globoside + H2O (R04184, EC 3.2.1.52). Catalysed by hexosaminidase: C1I64_14625.
- alpha-D-Galactosyl-(1->4)-beta-D-galactosyl-(1->4)-beta-D-glucosyl-(1<->1)-ceramide <=> Lactosylceramide. alpha-D-Galactosyl-(1->4)-beta-D-galactosyl-(1->4)-beta-D-glucosyl-(1<->1)-ceramide + H2O <=> D-Galactose + Lactosylceramide (R03618, EC 3.2.1.22). Catalysed by alpha-galactosidase: C1I64_13845, C1I64_13995, C1I64_14005, C1I64_14925, C1I64_16785, C1I64_18165.
- (2S,3S)-3-Hydroxy-2-methylbutanoyl-CoA <=> 2-Methylacetoacetyl-CoA. (2S,3S)-3-Hydroxy-2-methylbutanoyl-CoA + NAD+ <=> 2-Methylacetoacetyl-CoA + NADH + H+ (R04203, EC 1.1.1.35). Catalysed by 3-hydroxyacyl-CoA dehydrogenase: C1I64_07955.
- O-1-Alk-1-enyl-2-acyl-sn-glycero-3-phosphoethanolamine <=> 1-Alkenyl-2-acylglycerol. O-1-Alk-1-enyl-2-acyl-sn-glycero-3-phosphoethanolamine + H2O <=> 1-Alkenyl-2-acylglycerol + Ethanolamine phosphate (R07381, EC 3.1.4.3). Catalysed by phospholipase C: C1I64_05110.
- N-Acetyl-D-galactosaminyl-(N-acetylneuraminyl)-D-galactosyl-D-glucosylceramide <=> GM3. N-Acetyl-D-galactosaminyl-(N-acetylneuraminyl)-D-galactosyl-D-glucosylceramide + H2O <=> GM3 + N-Acetyl-D-galactosamine (R04586, EC 3.2.1.52). Catalysed by hexosaminidase: C1I64_14625.
- Phenylpropanoate <=> cis-3-(Carboxy-ethyl)-3,5-cyclo-hexadiene-1,2-diol. Phenylpropanoate + Oxygen + NADH + H+ <=> cis-3-(Carboxy-ethyl)-3,5-cyclo-hexadiene-1,2-diol + NAD+ (R06782, EC 1.14.12.19). Catalysed by 3-phenylpropionate/trans-cinnamate dioxygenase ferredoxin component: C1I64_08035.
- L-Selenocysteine <=> L-Selenocystathionine. O-Phosphorylhomoserine + L-Selenocysteine <=> L-Selenocystathionine + Orthophosphate (R04944, EC 2.5.1.48). Catalysed by cystathionine gamma-synthase: C1I64_11900.
- Selenohomocysteine <=> L-Selenomethionine. Selenohomocysteine + 5-Methyltetrahydropteroyltri-L-glutamate <=> L-Selenomethionine + Tetrahydropteroyltri-L-glutamate (R09365, EC 2.1.1.14). Catalysed by 5-methyltetrahydropteroyltriglutamate--homocysteine methyltransferase: C1I64_07245.
- L-Selenomethionine <=> Selenomethionyl-tRNA(Met). ATP + L-Selenomethionine + tRNA(Met) <=> AMP + Diphosphate + Selenomethionyl-tRNA(Met) (R04773, EC 6.1.1.10). Catalysed by methionyl-tRNA synthetase: C1I64_11020.
- L-Selenocysteine <=> L-Selenocystathionine. O-Succinyl-L-homoserine + L-Selenocysteine <=> L-Selenocystathionine + Succinate (R04946, EC 2.5.1.48). Catalysed by cystathionine gamma-synthase: C1I64_11900.
- D-Urobilinogen <=> Bilirubin beta-diglucuronide. Bilirubin beta-diglucuronide + 2 H2O + 3 Reduced acceptor <=> D-Urobilinogen + 2 D-Glucuronate + 3 Acceptor (R04979, EC 3.2.1.31). Catalysed by beta-glucuronidase: C1I64_06395.
- GA2 <=> Lactosylceramide. GA2 + H2O <=> Lactosylceramide + N-Acetyl-D-galactosamine (R03492, EC 3.2.1.52). Catalysed by hexosaminidase: C1I64_14625.
- 2',3'-Cyclic GMP <=> Guanosine 3'-phosphate. 2',3'-Cyclic GMP + H2O <=> Guanosine 3'-phosphate (R05135, EC 3.1.4.16). Catalysed by 2',3'-cyclic-nucleotide 2'-phosphodiesterase / 3'-nucleotidase: C1I64_15610.
- Guanosine 3'-phosphate <=> Guanosine. Guanosine 3'-phosphate + H2O <=> Guanosine + Orthophosphate (R02148, EC 3.1.3.6). Catalysed by 2',3'-cyclic-nucleotide 2'-phosphodiesterase / 3'-nucleotidase: C1I64_15610.
- trans-3-Chloroallyl aldehyde <=> trans-3-Chloro-2-propene-1-ol. trans-3-Chloro-2-propene-1-ol + NAD+ <=> trans-3-Chloroallyl aldehyde + NADH + H+ (R05233, EC 1.1.1.1). Catalysed by alcohol dehydrogenase, propanol-preferring: C1I64_18265.
- cis-3-Chloroallyl aldehyde <=> cis-3-Chloro-2-propene-1-ol. cis-3-Chloro-2-propene-1-ol + NAD+ <=> cis-3-Chloroallyl aldehyde + NADH + H+ (R05234, EC 1.1.1.1). Catalysed by alcohol dehydrogenase, propanol-preferring: C1I64_18265.
- cis-2-Chloro-4-carboxymethylenebut-2-en-1,4-olide <=> 2-Chloromaleylacetate. cis-2-Chloro-4-carboxymethylenebut-2-en-1,4-olide + H2O <=> 2-Chloromaleylacetate (R05511, EC 3.1.1.45). Catalysed by carboxymethylenebutenolidase: C1I64_12105, C1I64_19560.
- 4-Chlorocatechol <=> 5-Chloro-2-hydroxymuconic semialdehyde. 4-Chlorocatechol + Oxygen <=> 5-Chloro-2-hydroxymuconic semialdehyde (R05406, EC 1.13.11.2). Catalysed by catechol 2,3-dioxygenase: C1I64_15270.
- Biuret <=> Urea-1-carboxylate. Biuret + H2O <=> Urea-1-carboxylate + Ammonia (R05563, EC 3.5.1.84). Catalysed by biuret amidohydrolase: C1I64_17320.
- L-Allothreonine <=> Glycine. L-Allothreonine <=> Glycine + Acetaldehyde (R06171, EC 4.1.2.48). Catalysed by threonine aldolase: C1I64_15740.
- (R)-Lipoate <=> Lipoyl-AMP. ATP + (R)-Lipoate <=> Diphosphate + Lipoyl-AMP (R07770, EC 6.3.1.20). Catalysed by lipoate---protein ligase: C1I64_00370.
- 4-Fluoromuconolactone <=> 2-Maleylacetate. 4-Fluoromuconolactone + H2O <=> 2-Maleylacetate + Hydrofluoric acid (R08121, EC 3.1.1.45). Catalysed by carboxymethylenebutenolidase: C1I64_12105, C1I64_19560.
- 1D-chiro-Inositol <=> 1-Keto-D-chiro-inositol. 1D-chiro-Inositol + NAD+ <=> 1-Keto-D-chiro-inositol + NADH + H+ (R09951, EC 1.1.1.369). Catalysed by myo-inositol 2-dehydrogenase / D-chiro-inositol 1-dehydrogenase: C1I64_06440.
- Linamarin <=> Acetone cyanohydrin. Linamarin + H2O <=> Acetone cyanohydrin + beta-D-Glucose (R10040, EC 3.2.1.21). Catalysed by beta-glucosidase: C1I64_07860, C1I64_12540, C1I64_12970; beta-glucosidase: C1I64_00395, C1I64_06320, C1I64_10815.
- (S)-2-Aminobutanoate <=> 2-Oxobutanoate. (S)-2-Aminobutanoate + 2-Oxoglutarate <=> 2-Oxobutanoate + L-Glutamate (R10991, EC 2.6.1.42). Catalysed by branched-chain amino acid aminotransferase: C1I64_10295.
- (R)-Lipoate <=> Enzyme N6-(lipoyl)lysine. ATP + (R)-Lipoate + [Lipoyl-carrier protein]-L-lysine <=> Protein N6-(lipoyl)lysine + AMP + Diphosphate (R11143, EC 6.3.1.20). Catalysed by lipoate---protein ligase: C1I64_00370.
- Isomaltose <=> D-Glucose. Isomaltose + H2O <=> alpha-D-Glucose + D-Glucose (R01718, EC 3.2.1.10). Catalysed by oligo-1,6-glucosidase: C1I64_09845.
- Oxamate <=> Oxalate. Oxamate + H2O <=> Oxalate + Ammonia (R11617, EC 3.5.1.126). Catalysed by oxamate amidohydrolase: C1I64_17140.
- (R)-Lipoate <=> Lipoylprotein. ATP + (R)-Lipoate + Glycine cleavage system H <=> Lipoylprotein + AMP + Diphosphate (R12433, EC 6.3.1.20). Catalysed by lipoate---protein ligase: C1I64_00370.
- Dihydrolipoate <=> Dihydrolipoyl-AMP. ATP + Dihydrolipoate <=> Dihydrolipoyl-AMP + Diphosphate (R12434). Catalysed by lipoate---protein ligase: C1I64_00370.
- Bilirubin <=> Biliverdin. Bilirubin + Oxidised coenzyme F420-(gamma-Glu)n <=> Biliverdin + Reduced coenzyme F420-(gamma-Glu)n (R12481, EC 1.3.98.-). Catalysed by F420H(2)-dependent biliverdin reductase: C1I64_01935.
- Daidzin <=> Daidzein. Daidzin + H2O <=> Daidzein + beta-D-Glucose (R13051, EC 3.2.1.21). Catalysed by beta-glucosidase: C1I64_07860, C1I64_12540, C1I64_12970; beta-glucosidase: C1I64_00395, C1I64_06320, C1I64_10815.
- Acyl-[acyl-carrier protein] + Malonyl-[acyl-carrier protein] <=> 3-Oxoacyl-[acyl-carrier protein] + CO2 + Acyl-carrier protein (R02768, EC 2.3.1.179). Catalysed by 3-oxoacyl-[acyl-carrier-protein] synthase II: C1I64_04240.

## Other genes on the map
- atpB (C1I64_03340): ATP synthase F0 subunit A [K02108]
- C1I64_03350: F0F1 ATP synthase subunit B [K02109]
- atpE (C1I64_03345): ATP synthase F0 subunit C [K02110]
- C1I64_03360: F0F1 ATP synthase subunit alpha [K02111; EC 7.1.2.2, 7.2.2.1]
- atpD (C1I64_03370): F0F1 ATP synthase subunit beta [K02112; EC 7.1.2.2, 7.2.2.1]
- C1I64_03355: F0F1 ATP synthase subunit delta [K02113]
- C1I64_03375: F0F1 ATP synthase subunit epsilon [K02114]
- C1I64_03365: F0F1 ATP synthase subunit gamma [K02115]
- ctaD (C1I64_08790): cytochrome c oxidase subunit I [K02274; EC 7.1.1.9]
- coxB (C1I64_08795): cytochrome c oxidase subunit II [K02275; EC 7.1.1.9]
- C1I64_08765: cytochrome B [K02276; EC 7.1.1.9]
- C1I64_14650: RbsD or FucU transport [K02431; EC 5.1.3.29]
- C1I64_05760: glucosamine-6-phosphate deaminase [K02564; EC 3.5.99.6]
- C1I64_08910: penicillin-binding protein 2 [K03587; EC 3.4.16.4]
- C1I64_10845: NADH dehydrogenase FAD-containing subunit [K03885; EC 1.6.5.9]
- C1I64_13570: pyridine nucleotide-disulfide oxidoreductase [K03885; EC 1.6.5.9]
- C1I64_08770: cystathionine beta-lyase [K03889; EC 7.1.1.8]
- C1I64_08775: ubiquinol-cytochrome C reductase [K03890; EC 7.1.1.8]
- C1I64_08780: ubiquinol-cytochrome c reductase cytochrome b subunit [K03891; EC 7.1.1.8]
- C1I64_16180: cell division protein FtsI [K05364]
- C1I64_07910: D-alanyl-D-alanine carboxypeptidase [K07258; EC 3.4.16.4]
- dacB (C1I64_11335): D-alanyl-D-alanine carboxypeptidase/D-alanyl-D-alanine-endopeptidase [K07259; EC 3.4.16.4, 3.4.21.-]
- C1I64_00410: hypothetical protein [K07260; EC 3.4.17.14]
- C1I64_01960: hypothetical protein [K14340; EC 2.4.1.-]
- C1I64_16115: hypothetical protein [K16937; EC 1.8.5.2]
- C1I64_08785: cytochrome c oxidase subunit IV [K27109; EC 7.1.1.9]

This pathway is Metabolic pathways - Rathayibacter festucae.
KEGG pathway rfs01100

## Modules complete in this genome
- Valine/isoleucine biosynthesis, pyruvate => valine / 2-oxobutanoate => isoleucine (M00019)
- Serine biosynthesis, glycerate-3P => serine (M00020)
- Cysteine biosynthesis, serine => cysteine (M00021)
- Riboflavin biosynthesis, plants and bacteria, GTP => riboflavin/FMN/FAD (M00125)
- C10-C20 isoprenoid biosynthesis, bacteria (M00364)
- C10-C20 isoprenoid biosynthesis, archaea (M00365)
- Histidine biosynthesis, PRPP => histidine (M00026)
- Ornithine biosynthesis, glutamate => ornithine (M00028)
- De novo purine biosynthesis, PRPP + glutamine => IMP (M00048)
- Adenine ribonucleotide biosynthesis, IMP => ADP,ATP (M00049)
- Guanine ribonucleotide biosynthesis, IMP => GDP,GTP (M00050)
- Pyrimidine ribonucleotide biosynthesis, UMP => UDP/UTP,CDP/CTP (M00052)
- Deoxyribonucleotide biosynthesis, ADP/GDP/CDP/UDP => dATP/dGTP/dCTP/dUTP (M00053)
- beta-Oxidation, acyl-CoA synthesis (M00086)
- Formaldehyde assimilation, ribulose monophosphate pathway (M00345)
- Succinate dehydrogenase, prokaryotes (M00149)
- Citrate cycle, first carbon oxidation, oxaloacetate => 2-oxoglutarate (M00010)
- Citrate cycle, second carbon oxidation, 2-oxoglutarate => oxaloacetate (M00011)
- Glycolysis, core module involving three-carbon compounds (M00002)
- Gluconeogenesis, oxaloacetate => fructose-6P (M00003)
- Pentose phosphate pathway (Pentose phosphate cycle) (M00004)
- PRPP biosynthesis, ribose-5P => PRPP (M00005)
- Pentose phosphate pathway, oxidative phase, glucose-6P => ribulose-5P (M00006)
- Glycolysis (Embden-Meyerhof pathway), glucose => pyruvate (M00001)
- NAD biosynthesis, aspartate => quinolinate => NAD (M00115)
- Pentose phosphate pathway, non-oxidative phase, fructose-6P => ribose-5P (M00007)
- Citrate cycle (TCA cycle, Krebs cycle) (M00009)
- Proline biosynthesis, glutamate => proline (M00015)
- Lysine biosynthesis, succinyl-DAP pathway, aspartate => lysine (M00016)
- Threonine biosynthesis, aspartate => homoserine => threonine (M00018)
- Coenzyme A biosynthesis, pantothenate => CoA (M00120)
- C5 isoprenoid biosynthesis, non-mevalonate pathway (M00096)
- Cytochrome bc1 complex respiratory unit (M00151)
- Cytochrome c oxidase, prokaryotes (M00155)
- UDP-Glc biosynthesis, Glc => UDP-Glc (M00549)
- Glycine cleavage system (M00621)
- Galactose degradation, Leloir pathway, galactose => alpha-D-glucose-1P (M00632)
- UDP-Gal biosynthesis, Gal => UDP-Gal (M00554)
- Isoleucine biosynthesis, threonine => 2-oxobutanoate => isoleucine (M00570)
- F-type ATPase, prokaryotes and chloroplasts (M00157)
- Phosphate acetyltransferase-acetate kinase pathway, acetyl-CoA => acetate (M00579)
- Leucine biosynthesis, 2-oxoisovalerate => 2-oxoisocaproate (M00432)
- CAM (Crassulacean acid metabolism), dark (M00168)
- Pyruvate oxidation, pyruvate => acetyl-CoA (M00307)
- Arginine biosynthesis, ornithine => arginine (M00844)
- dTDP-L-Rha biosynthesis, Glc-1P => dTDP-L-Rha (M00793)
- Glycogen biosynthesis, glucose-1P => glycogen/starch (M00854)
- Lipoic acid biosynthesis, plants and bacteria, octanoyl-ACP => dihydrolipoyl-E2/H (M00881)
- Pyrimidine deoxyribonucleotide biosynthesis, UDP => dTTP (M00938)
- Proline degradation, proline => glutamate (M00970)
- Guanine ribonucleotide degradation, GMP => Urate (M00959)
- UDP-GlcNAc biosynthesis, prokaryotes, Fru-6P => UDP-GlcNAc (M00909)
- Adenine ribonucleotide degradation, AMP => Urate (M00958)
- Pyridoxal phosphate biosynthesis, R5P + glyceraldehyde-3P + glutamine => pyridoxal-P (M00916)
- Thiamine salvage pathway, HMP/HET => TMP (M00899)
- UDP-MurNAc biosynthesis, Fru-6P => UDP-MurNAc (M00995)
- Ornithine-ammonia cycle (M00978)
- Methylcitrate cycle (M00982)
- GDP-Man biosynthesis, Fru-6P => GDP-Man (M01000)
